A KEGG organism pathway
Organism: Delftia lacustris (Prokaryotes > Bacteria > Betaproteobacteria > Delftia) (part 1 of 3)
Derived from the reference map by orthology, which does not show that the pathway is active here.

Reaction sequence 1
(1) Nicotinate <=> 6-Hydroxynicotinate. Nicotinate + H2O + 2 Ferricytochrome <=> 6-Hydroxynicotinate + 2 Ferrocytochrome + 2 H+ (R09473, EC 1.17.2.1). Catalysed by nicotinate dehydrogenase subunit A: I6G47_04510, I6G47_15010; nicotinate dehydrogenase subunit B: I6G47_04515, I6G47_15005, I6G47_15040.
(2) 6-Hydroxynicotinate <=> 2,5-Dihydroxypyridine. 6-Hydroxynicotinate + NADH + Oxygen + H+ <=> 2,5-Dihydroxypyridine + NAD+ + CO2 + H2O (R08764, EC 1.14.13.114). Catalysed by 6-hydroxynicotinate 3-monooxygenase: I6G47_15015.
(3) 2,5-Dihydroxypyridine <=> N-Formylmaleamic acid. 2,5-Dihydroxypyridine + Oxygen <=> N-Formylmaleamic acid (R09125, EC 1.13.11.9). Catalysed by 2,5-dihydroxypyridine 5,6-dioxygenase: I6G47_15030.
(4) N-Formylmaleamic acid <=> Maleamate. N-Formylmaleamic acid + H2O <=> Maleamate + Formate (R09126, EC 3.5.1.106). Catalysed by N-formylmaleamate deformylase: I6G47_15025.
(5) Maleamate <=> Maleic acid. Maleic acid + Ammonia <=> Maleamate + H2O (R03540, EC 3.5.1.107). Catalysed by maleamate amidohydrolase: I6G47_15035.
(6) Maleic acid <=> Fumarate (R01087, EC 5.2.1.1). Catalysed by maleate isomerase: I6G47_15020, I6G47_18060.

Reaction sequence 2
(1) Oxaloacetate + Propanoyl-CoA <=> 2-Methylcitrate. 2-Methylcitrate + CoA <=> Propanoyl-CoA + Oxaloacetate + H2O (R00931, EC 2.3.3.5). Catalysed by 2-methylcitrate synthase: prpC (I6G47_26355).
(2) 2-Methylcitrate <=> 2-Methyl-trans-aconitate. 2-Methylcitrate <=> 2-Methyl-trans-aconitate + H2O (R11263, EC 4.2.1.117). Catalysed by 2-methylcitrate dehydratase (2-methyl-trans-aconitate forming): acnD (I6G47_26360).
(3) 2-Methyl-trans-aconitate <=> (Z)-But-2-ene-1,2,3-tricarboxylate (R11264, EC 5.3.3.-). Catalysed by 2-methylaconitate isomerase: prpF (I6G47_06140).
(4) (Z)-But-2-ene-1,2,3-tricarboxylate <=> (2S,3R)-3-Hydroxybutane-1,2,3-tricarboxylate. (2S,3R)-3-Hydroxybutane-1,2,3-tricarboxylate <=> (Z)-But-2-ene-1,2,3-tricarboxylate + H2O (R04425, EC 4.2.1.99). Catalysed by aconitate hydratase 2 / 2-methylisocitrate dehydratase: acnB (I6G47_12040); aconitate hydratase A / 2-methylisocitrate dehydratase: I6G47_12015.
(5) (2S,3R)-3-Hydroxybutane-1,2,3-tricarboxylate <=> Succinate. (2S,3R)-3-Hydroxybutane-1,2,3-tricarboxylate <=> Pyruvate + Succinate (R00409, EC 4.1.3.30). Catalysed by isocitrate/methylisocitrate lyase: aceA (I6G47_01355).
(6) Succinate <=> Fumarate. Quinone + Succinate <=> Hydroquinone + Fumarate (R02164, EC 1.3.5.1). Catalysed by succinate dehydrogenase flavoprotein subunit: I6G47_12080; succinate dehydrogenase iron-sulfur subunit: I6G47_12085; succinate dehydrogenase cytochrome b subunit: sdhC (I6G47_12070); succinate dehydrogenase membrane anchor subunit: sdhD (I6G47_12075).
(7) Fumarate <=> (S)-Malate. (S)-Malate <=> Fumarate + H2O (R01082, EC 4.2.1.2). Catalysed by fumarate hydratase, class I: I6G47_10535; fumarate hydratase, class II: fumC (I6G47_10530), I6G47_17475.
(8) (S)-Malate <=> Oxaloacetate. (S)-Malate + NAD+ <=> Oxaloacetate + NADH + H+ (R00342, EC 1.1.1.37). Catalysed by malate dehydrogenase: I6G47_12060.

Reaction sequence 3
(1) D-Fructose 6-phosphate + D-Glyceraldehyde 3-phosphate <=> D-Erythrose 4-phosphate + D-Xylulose 5-phosphate (R01067, EC 2.2.1.1). Catalysed by transketolase: tkt (I6G47_19955), I6G47_21030, I6G47_21035.
(2) D-Erythrose 4-phosphate + D-Fructose 6-phosphate <=> Sedoheptulose 7-phosphate + D-Glyceraldehyde 3-phosphate. Sedoheptulose 7-phosphate + D-Glyceraldehyde 3-phosphate <=> D-Erythrose 4-phosphate + D-Fructose 6-phosphate (R08575, EC 2.2.1.2). Catalysed by transaldolase: tal (I6G47_27235).
(3) Sedoheptulose 7-phosphate + D-Glyceraldehyde 3-phosphate <=> D-Ribose 5-phosphate + D-Xylulose 5-phosphate (R01641, EC 2.2.1.1). Catalysed by transketolase: tkt, I6G47_21030, I6G47_21035.
(4) D-Xylulose 5-phosphate <=> D-Ribulose 5-phosphate. D-Ribulose 5-phosphate <=> D-Xylulose 5-phosphate (R01529, EC 5.1.3.1). Catalysed by ribulose-phosphate 3-epimerase: rpe (I6G47_21060).
(5) D-Ribulose 5-phosphate <=> D-Ribose 5-phosphate. D-Ribose 5-phosphate <=> D-Ribulose 5-phosphate (R01056, EC 5.3.1.6). Catalysed by ribose 5-phosphate isomerase A: rpiA (I6G47_04215); ribose 5-phosphate isomerase B: rpiB (I6G47_01535).

Reaction sequence 4
(1) Sulfate <=> Adenylyl sulfate. ATP + Sulfate <=> Diphosphate + Adenylyl sulfate (R00529, EC 2.7.7.4). Catalysed by sulfate adenylyltransferase subunit 1: I6G47_01165; sulfate adenylyltransferase subunit 2: cysD (I6G47_01170).
(2) Adenylyl sulfate <=> 3'-Phosphoadenylyl sulfate. ATP + Adenylyl sulfate <=> ADP + 3'-Phosphoadenylyl sulfate (R00509, EC 2.7.1.25). Catalysed by adenylylsulfate kinase: cysC (I6G47_07380).
(3) 3'-Phosphoadenylyl sulfate <=> Sulfite. Thioredoxin + 3'-Phosphoadenylyl sulfate <=> Thioredoxin disulfide + Sulfite + Adenosine 3',5'-bisphosphate (R02021, EC 1.8.4.8). Catalysed by phosphoadenosine phosphosulfate reductase: I6G47_01175.
(4) Sulfite <=> Hydrogen sulfide. Hydrogen sulfide + 3 NADP+ + 3 H2O <=> Sulfite + 3 NADPH + 3 H+ (R00858, EC 1.8.1.2). Catalysed by sulfite reductase (NADPH) flavoprotein alpha-component: I6G47_24675, I6G47_30770; sulfite reductase (NADPH) hemoprotein beta-component: I6G47_01185.

Reaction sequence 5
(1) Catechol <=> cis,cis-Muconate. Catechol + Oxygen <=> cis,cis-Muconate (R00817, EC 1.13.11.1). Catalysed by catechol 1,2-dioxygenase: I6G47_14960.
(2) cis,cis-Muconate <=> (S)-5-Oxo-2,5-dihydrofuran-2-acetate (R06989, EC 5.5.1.1). Catalysed by muconate cycloisomerase: I6G47_14945.
(3) (S)-5-Oxo-2,5-dihydrofuran-2-acetate <=> 2-Oxo-2,3-dihydrofuran-5-acetate (R06990, EC 5.3.3.4). Catalysed by muconolactone D-isomerase: catC (I6G47_14950).
(4) 2-Oxo-2,3-dihydrofuran-5-acetate <=> 3-Oxoadipate. 2-Oxo-2,3-dihydrofuran-5-acetate + H2O <=> 3-Oxoadipate (R02991, EC 3.1.1.24). Catalysed by 3-oxoadipate enol-lactonase: pcaD (I6G47_14625).

Reaction sequence 6
(1) Nitrate <=> Nitrite. Nitrite + Acceptor + H2O <=> Nitrate + Reduced acceptor (R00798, EC 1.7.99.-). Catalysed by nitrate reductase / nitrite oxidoreductase, alpha subunit: I6G47_19020; nitrate reductase / nitrite oxidoreductase, beta subunit: narH (I6G47_19015); assimilatory nitrate reductase catalytic subunit: I6G47_12325; nitrate reductase gamma subunit: narI (I6G47_19005). Alternatively: Nitrate + Hydroquinone <=> Nitrite + Quinone + H2O (R09497, EC 1.7.5.1). Catalysed by nitrate reductase / nitrite oxidoreductase, alpha subunit: I6G47_19020; nitrate reductase / nitrite oxidoreductase, beta subunit: narH; nitrate reductase gamma subunit: narI.
(2) Nitrite <=> Ammonia. Ammonia + 3 NAD+ + 2 H2O <=> Nitrite + 3 NADH + 3 H+ (R00787, EC 1.7.1.15, 1.7.1.4). Catalysed by nitrite reductase (NADH) large subunit: nirB (I6G47_14555); nitrite reductase (NADH) small subunit: nirD (I6G47_14560); nitrite reductase [NAD(P)H] large subunit: I6G47_12320.

Reaction sequence 7
(1) Acetyl-CoA <=> Acetyl phosphate. Acetyl-CoA + Orthophosphate <=> CoA + Acetyl phosphate (R00230, EC 2.3.1.8). Catalysed by phosphate acetyltransferase: I6G47_14650, I6G47_20890.
(2) Acetyl phosphate <=> Acetate. ATP + Acetate <=> ADP + Acetyl phosphate (R00315, EC 2.7.2.1). Catalysed by acetate kinase: I6G47_20895.

Reaction sequence 8 (genes listed for only part of it)
(1) CO2 + D-Ribulose 1,5-bisphosphate <=> 3-Phospho-D-glycerate. Reaction R00024. No gene is listed for this step.
(2) 3-Phospho-D-glycerate <=> 3-Phospho-D-glyceroyl phosphate. ATP + 3-Phospho-D-glycerate <=> ADP + 3-Phospho-D-glyceroyl phosphate (R01512, EC 2.7.2.3). Catalysed by phosphoglycerate kinase: I6G47_20490.
(3) 3-Phospho-D-glyceroyl phosphate <=> D-Glyceraldehyde 3-phosphate. D-Glyceraldehyde 3-phosphate + Orthophosphate + NAD+ <=> 3-Phospho-D-glyceroyl phosphate + NADH + H+ (R01061, EC 1.2.1.12). Catalysed by glyceraldehyde 3-phosphate dehydrogenase (phosphorylating): gap (I6G47_19950).
(4) D-Glyceraldehyde 3-phosphate <=> Glycerone phosphate (R01015, EC 5.3.1.1). Catalysed by triosephosphate isomerase (TIM): I6G47_30110.
(5) D-Glyceraldehyde 3-phosphate + Glycerone phosphate <=> D-Fructose 1,6-bisphosphate. D-Fructose 1,6-bisphosphate <=> Glycerone phosphate + D-Glyceraldehyde 3-phosphate (R01068, EC 4.1.2.13). Catalysed by fructose-bisphosphate aldolase, class II: I6G47_19970; fructose-bisphosphate aldolase, class I: I6G47_30290.
(6) D-Fructose 1,6-bisphosphate <=> D-Fructose 6-phosphate. D-Fructose 1,6-bisphosphate + H2O <=> D-Fructose 6-phosphate + Orthophosphate (R00762, EC 3.1.3.11). Catalysed by fructose-1,6-bisphosphatase I: I6G47_07370.
(7) D-Fructose 6-phosphate + D-Glyceraldehyde 3-phosphate <=> D-Erythrose 4-phosphate + D-Xylulose 5-phosphate. Reaction R01067 (tkt, I6G47_21030, I6G47_21035), as in step 1 of reaction sequence 3.
(8) D-Erythrose 4-phosphate + Glycerone phosphate <=> Sedoheptulose 1,7-bisphosphate. Sedoheptulose 1,7-bisphosphate <=> Glycerone phosphate + D-Erythrose 4-phosphate (R01829, EC 4.1.2.13). Catalysed by fructose-bisphosphate aldolase, class II: I6G47_19970; fructose-bisphosphate aldolase, class I: I6G47_30290.
(9) From the product of step 7: D-Erythrose 4-phosphate + D-Fructose 6-phosphate <=> Sedoheptulose 7-phosphate + D-Glyceraldehyde 3-phosphate. Reaction R08575 (tal), as in step 2 of reaction sequence 3.
(10) From the product of step 8: Sedoheptulose 1,7-bisphosphate <=> Sedoheptulose 7-phosphate. Reaction R01845. No gene is listed for this step.
(11) Sedoheptulose 7-phosphate + D-Glyceraldehyde 3-phosphate <=> D-Ribose 5-phosphate + D-Xylulose 5-phosphate. Reaction R01641 (tkt, I6G47_21030, I6G47_21035), as in step 3 of reaction sequence 3.
(12) D-Ribose 5-phosphate <=> D-Ribulose 5-phosphate. Reaction R01056 (rpiA, rpiB), as in step 5 of reaction sequence 3.
(13) From the product of step 11: D-Xylulose 5-phosphate <=> D-Ribulose 5-phosphate. Reaction R01529 (rpe), as in step 4 of reaction sequence 3.
(14) D-Ribulose 5-phosphate <=> D-Ribulose 1,5-bisphosphate. Reaction R01523. No gene is listed for this step.

Reaction sequence 9 (genes listed for only part of it)
(1) beta-D-Glucose 6-phosphate <=> D-Glucono-1,5-lactone 6-phosphate. beta-D-Glucose 6-phosphate + NADP+ <=> D-Glucono-1,5-lactone 6-phosphate + NADPH + H+ (R02736, EC 1.1.1.363, 1.1.1.49). Catalysed by glucose-6-phosphate 1-dehydrogenase: zwf (I6G47_27755). Alternatively: beta-D-Glucose 6-phosphate + NAD+ <=> D-Glucono-1,5-lactone 6-phosphate + NADH + H+ (R10907, EC 1.1.1.363). Catalysed by glucose-6-phosphate 1-dehydrogenase: zwf.
(2) D-Glucono-1,5-lactone 6-phosphate <=> 6-Phospho-D-gluconate. Reaction R02035. No gene is listed for this step.
(3) 6-Phospho-D-gluconate <=> D-Ribulose 5-phosphate. Reaction R01528 or R10221. No gene is listed for this step.
(4) D-Ribulose 5-phosphate <=> D-Xylulose 5-phosphate. Reaction R01529 (rpe), as in step 4 of reaction sequence 3.
(5) From the product of step 3: D-Ribulose 5-phosphate <=> D-Ribose 5-phosphate. Reaction R01056 (rpiA, rpiB), as in step 5 of reaction sequence 3.
(6) D-Ribose 5-phosphate + D-Xylulose 5-phosphate <=> Sedoheptulose 7-phosphate + D-Glyceraldehyde 3-phosphate. Reaction R01641 (tkt, I6G47_21030, I6G47_21035), as in step 3 of reaction sequence 3.
(7) Sedoheptulose 7-phosphate + D-Glyceraldehyde 3-phosphate <=> D-Erythrose 4-phosphate + D-Fructose 6-phosphate. Reaction R08575 (tal), as in step 2 of reaction sequence 3.
(8) D-Erythrose 4-phosphate + D-Xylulose 5-phosphate <=> D-Fructose 6-phosphate + D-Glyceraldehyde 3-phosphate. Reaction R01067 (tkt, I6G47_21030, I6G47_21035), as in step 1 of reaction sequence 3.
(9) D-Fructose 6-phosphate <=> alpha-D-Glucose 6-phosphate. alpha-D-Glucose 6-phosphate <=> D-Fructose 6-phosphate (R13199, EC 5.3.1.9). Catalysed by glucose-6-phosphate isomerase: pgi (I6G47_27240), pgi (I6G47_27760).
(10) alpha-D-Glucose 6-phosphate <=> beta-D-Glucose 6-phosphate (R02739, EC 5.1.3.15, 5.3.1.9). Catalysed by glucose-6-phosphate 1-epimerase: I6G47_28180; glucose-6-phosphate isomerase: pgi.

Reaction sequence 10 (genes listed for only part of it)
(1) Acetyl-CoA <=> Pyruvate. Reaction R01196 or R10866. No gene is listed for this step.
(2) Pyruvate <=> Phosphoenolpyruvate. ATP + Pyruvate + H2O <=> AMP + Phosphoenolpyruvate + Orthophosphate (R00199, EC 2.7.9.2). Catalysed by pyruvate, water dikinase: ppsA (I6G47_30715).
(3) Phosphoenolpyruvate <=> Oxaloacetate. Orthophosphate + Oxaloacetate <=> H2O + Phosphoenolpyruvate + CO2 (R00345, EC 4.1.1.31). Catalysed by phosphoenolpyruvate carboxylase: ppc (I6G47_13040).
(4) Oxaloacetate <=> (S)-Malate. Reaction R00342 (I6G47_12060), as in step 8 of reaction sequence 2.
(5) (S)-Malate <=> Fumarate. Reaction R01082 (I6G47_10535, fumC, I6G47_17475), as in step 7 of reaction sequence 2.
(6) Fumarate <=> Succinate. Reaction R02164 (I6G47_12080, I6G47_12085, sdhC, sdhD), as in step 6 of reaction sequence 2.
(7) Succinate <=> Succinyl-CoA. ATP + Succinate + CoA <=> ADP + Orthophosphate + Succinyl-CoA (R00405, EC 6.2.1.5). Catalysed by succinyl-CoA synthetase alpha subunit: sucD (I6G47_20285); succinyl-CoA synthetase beta subunit: sucC (I6G47_20280).
(8) Succinyl-CoA <=> 2-Oxoglutarate. Reaction R01197. No gene is listed for this step.
(9) 2-Oxoglutarate <=> Isocitrate. Isocitrate + NADP+ <=> 2-Oxoglutarate + CO2 + NADPH + H+ (R00267, EC 1.1.1.42). Catalysed by isocitrate dehydrogenase: icd (I6G47_05820), I6G47_05900.
(10) Isocitrate <=> cis-Aconitate. Isocitrate <=> cis-Aconitate + H2O (R01900, EC 4.2.1.3). Catalysed by aconitate hydratase: I6G47_12015; aconitate hydratase 2 / 2-methylisocitrate dehydratase: acnB.
(11) cis-Aconitate <=> Citrate. Citrate <=> cis-Aconitate + H2O (R01325, EC 4.2.1.3). Catalysed by aconitate hydratase: I6G47_12015; aconitate hydratase 2 / 2-methylisocitrate dehydratase: acnB.
(12) Citrate <=> (3S)-Citryl-CoA. Reaction R01322. No gene is listed for this step.
(13) (3S)-Citryl-CoA <=> Oxaloacetate + Acetyl-CoA. Reaction R00354. No gene is listed for this step.

Reaction sequence 11 (genes listed for only part of it)
(1) Glycine <=> L-Serine. 5,10-Methylenetetrahydrofolate + Glycine + H2O <=> Tetrahydrofolate + L-Serine (R00945, EC 2.1.2.1). Catalysed by glycine hydroxymethyltransferase: I6G47_05565, I6G47_05590, I6G47_31280.
(2) L-Serine <=> Hydroxypyruvate. L-Serine + Glyoxylate <=> Hydroxypyruvate + Glycine (R00588, EC 2.6.1.45). Catalysed by alanine-glyoxylate transaminase / serine-glyoxylate transaminase / serine-pyruvate transaminase: I6G47_08105.
(3) Hydroxypyruvate <=> D-Glycerate. D-Glycerate + NAD+ <=> Hydroxypyruvate + NADH + H+ (R01388, EC 1.1.1.81). Catalysed by glyoxylate/hydroxypyruvate/2-ketogluconate reductase: I6G47_00550; glyoxylate/hydroxypyruvate reductase: I6G47_17515, I6G47_25755, I6G47_27440.
(4) D-Glycerate <=> 2-Phospho-D-glycerate. D-Glycerate + ATP <=> 2-Phospho-D-glycerate + ADP (R08572, EC 2.7.1.165). Catalysed by glycerate 2-kinase: I6G47_13955.
(5) 2-Phospho-D-glycerate <=> Phosphoenolpyruvate. 2-Phospho-D-glycerate <=> Phosphoenolpyruvate + H2O (R00658, EC 4.2.1.11). Catalysed by enolase 1/2/3: eno (I6G47_06880), eno (I6G47_30490).
(6) Phosphoenolpyruvate <=> Oxaloacetate. Reaction R00345 (ppc), as in step 3 of reaction sequence 10.
(7) Oxaloacetate <=> (S)-Malate. Reaction R00342 (I6G47_12060), as in step 8 of reaction sequence 2.
(8) (S)-Malate <=> L-Malyl-CoA. Reaction R01256. No gene is listed for this step.
(9) L-Malyl-CoA <=> Glyoxylate. Reaction R00473. No gene is listed for this step.
(10) Glyoxylate <=> Glycine. Reaction R00588 (I6G47_08105), as in step 2 of reaction sequence 11.

Reaction sequence 12 (genes listed for only part of it)
(1) Phenylacetic acid <=> Phenylacetyl-CoA. ATP + Phenylacetic acid + CoA <=> AMP + Diphosphate + Phenylacetyl-CoA (R02539, EC 6.2.1.30). Catalysed by phenylacetate-CoA ligase: paaF (I6G47_20595), paaF (I6G47_24875).
(2) Phenylacetyl-CoA <=> 2-(1,2-Epoxy-1,2-dihydrophenyl)acetyl-CoA. Phenylacetyl-CoA + Oxygen + NADPH + H+ <=> 2-(1,2-Epoxy-1,2-dihydrophenyl)acetyl-CoA + H2O + NADP+ (R09838, EC 1.14.13.149). Catalysed by ring-1,2-phenylacetyl-CoA epoxidase subunit PaaA: paaA (I6G47_20590); ring-1,2-phenylacetyl-CoA epoxidase subunit PaaB: paaB (I6G47_20585); ring-1,2-phenylacetyl-CoA epoxidase subunit PaaC: paaC (I6G47_20580); ring-1,2-phenylacetyl-CoA epoxidase subunit PaaD: paaJ (I6G47_20575); ring-1,2-phenylacetyl-CoA epoxidase subunit PaaE: paaK (I6G47_20570).
(3) 2-(1,2-Epoxy-1,2-dihydrophenyl)acetyl-CoA <=> 2-Oxepin-2(3H)-ylideneacetyl-CoA (R09837, EC 5.3.3.18). Catalysed by 2-(1,2-epoxy-1,2-dihydrophenyl)acetyl-CoA isomerase: I6G47_00040, I6G47_21840, I6G47_22690, I6G47_24865.
(4) 2-Oxepin-2(3H)-ylideneacetyl-CoA <=> 3-Oxo-5,6-dehydrosuberyl-CoA semialdehyde. Reaction R09836. No gene is listed for this step.
(5) 3-Oxo-5,6-dehydrosuberyl-CoA semialdehyde <=> 3-Oxo-5,6-dehydrosuberyl-CoA. Reaction R09820. No gene is listed for this step.
(6) 3-Oxo-5,6-dehydrosuberyl-CoA <=> 5-Carboxy-2-pentenoyl-CoA. 3-Oxo-5,6-dehydrosuberyl-CoA + CoA <=> 5-Carboxy-2-pentenoyl-CoA + Acetyl-CoA (R09839, EC 2.3.1.223). Catalysed by 2-(1,2-epoxy-1,2-dihydrophenyl)acetyl-CoA isomerase: I6G47_00040, I6G47_21840, I6G47_22690, I6G47_24865.
(7) 5-Carboxy-2-pentenoyl-CoA <=> (3S)-3-Hydroxyadipyl-CoA. 5-Carboxy-2-pentenoyl-CoA + H2O <=> (3S)-3-Hydroxyadipyl-CoA (R06942, EC 4.2.1.17). Catalysed by enoyl-CoA hydratase: I6G47_16995.
(8) (3S)-3-Hydroxyadipyl-CoA <=> 3-Oxoadipyl-CoA. (3S)-3-Hydroxyadipyl-CoA + NAD+ <=> 3-Oxoadipyl-CoA + NADH + H+ (R06941, EC 1.1.1.157). Catalysed by 3-hydroxybutyryl-CoA dehydrogenase: I6G47_07260, I6G47_18550, I6G47_25765.
(9) 3-Oxoadipyl-CoA <=> Succinyl-CoA. Succinyl-CoA + Acetyl-CoA <=> CoA + 3-Oxoadipyl-CoA (R00829, EC 2.3.1.16, 2.3.1.174). Catalysed by acetyl-CoA acyltransferase: I6G47_00065, I6G47_07055, I6G47_17580, I6G47_13260, I6G47_17840, I6G47_21190; 3-oxoadipyl-CoA thiolase: pcaF (I6G47_27945).

Reaction sequence 13 (genes listed for only part of it)
(1) 3,4-Dihydroxyphenylacetate <=> 2-Hydroxy-5-carboxymethylmuconate semialdehyde. Reaction R03303. No gene is listed for this step.
(2) 2-Hydroxy-5-carboxymethylmuconate semialdehyde <=> 5-Carboxymethyl-2-hydroxymuconate. 2-Hydroxy-5-carboxymethylmuconate semialdehyde + NAD+ + H2O <=> 5-Carboxymethyl-2-hydroxymuconate + NADH + H+ (R04418, EC 1.1.1.312, 1.2.1.60). Catalysed by 5-carboxymethyl-2-hydroxymuconic-semialdehyde dehydrogenase: hpaE (I6G47_22225); 2-hydroxy-4-carboxymuconate semialdehyde hemiacetal dehydrogenase: I6G47_02140.
(3) 5-Carboxymethyl-2-hydroxymuconate <=> 5-Carboxy-2-oxohept-3-enedioate (R04379, EC 5.3.3.10). Catalysed by 5-carboxymethyl-2-hydroxymuconate isomerase: I6G47_15125, I6G47_22205.
(4) 5-Carboxy-2-oxohept-3-enedioate <=> 2-Hydroxyhepta-2,4-dienedioate. 5-Carboxy-2-oxohept-3-enedioate <=> 2-Hydroxyhepta-2,4-dienedioate + CO2 (R04380, EC 4.1.1.68). Catalysed by 5-oxopent-3-ene-1,2,5-tricarboxylate decarboxylase / 2-hydroxyhepta-2,4-diene-1,7-dioate isomerase: I6G47_22230, I6G47_22235.
(5) 2-Hydroxyhepta-2,4-dienedioate <=> 2-Oxohept-3-enedioate. 2-Oxohept-3-enedioate <=> 2-Hydroxyhepta-2,4-dienedioate (R04134, EC 5.3.3.-). Catalysed by 5-oxopent-3-ene-1,2,5-tricarboxylate decarboxylase / 2-hydroxyhepta-2,4-diene-1,7-dioate isomerase: I6G47_22230, I6G47_22235.

Reaction sequence 14 (genes listed for only part of it)
(1) beta-D-Glucose 6-phosphate <=> D-Glucono-1,5-lactone 6-phosphate. Reaction R02736 (zwf), as in step 1 of reaction sequence 9.
(2) D-Glucono-1,5-lactone 6-phosphate <=> 6-Phospho-D-gluconate. Reaction R02035. No gene is listed for this step.
(3) 6-Phospho-D-gluconate <=> 2-Dehydro-3-deoxy-6-phospho-D-gluconate. 6-Phospho-D-gluconate <=> 2-Dehydro-3-deoxy-6-phospho-D-gluconate + H2O (R02036, EC 4.2.1.12). Catalysed by phosphogluconate dehydratase: I6G47_05350.
(4) 2-Dehydro-3-deoxy-6-phospho-D-gluconate <=> D-Glyceraldehyde 3-phosphate + Pyruvate (R05605, EC 4.1.2.14). Catalysed by 2-dehydro-3-deoxyphosphogluconate aldolase / (4S)-4-hydroxy-2-oxoglutarate aldolase: I6G47_05345.

Reaction sequence 15 (genes listed for only part of it)
(1) S,S-Dimethyl-beta-propiothetin <=> 3-(Methylthio)propanoate. Reaction R10333. No gene is listed for this step.
(2) 3-(Methylthio)propanoate <=> 3-(Methylthio)propanoyl-CoA. ATP + 3-(Methylthio)propanoate + CoA <=> AMP + Diphosphate + 3-(Methylthio)propanoyl-CoA (R10820, EC 6.2.1.44). Catalysed by 3-(methylthio)propionyl---CoA ligase: I6G47_00030, I6G47_07095, I6G47_30840.
(3) 3-(Methylthio)propanoyl-CoA <=> 3-(Methylthio)acryloyl-CoA. 3-(Methylthio)propanoyl-CoA + Acceptor <=> 3-(Methylthio)acryloyl-CoA + Reduced acceptor (R11130, EC 1.3.99.41). Catalysed by 3-(methylsulfanyl)propanoyl-CoA dehydrogenase: I6G47_12210, I6G47_13220, I6G47_17855.
(4) 3-(Methylthio)acryloyl-CoA <=> Methanethiol + Acetaldehyde. Reaction R10936. No gene is listed for this step.

Further reactions
- Acetyl-CoA <=> Malonyl-CoA. ATP + Acetyl-CoA + HCO3- <=> ADP + Orthophosphate + Malonyl-CoA (R00742, EC 6.4.1.2). Catalysed by acetyl-CoA carboxylase, biotin carboxylase subunit: accC (I6G47_17175), I6G47_19160; acetyl-CoA carboxylase carboxyl transferase subunit alpha: I6G47_11665; acetyl-CoA carboxylase carboxyl transferase subunit beta: I6G47_29795; acetyl-CoA carboxylase biotin carboxyl carrier protein: I6G47_17180; acetyl-CoA/propionyl-CoA/long-chain acyl-CoA carboxylase, biotin carboxylase, biotin carboxyl carrier protein: I6G47_26975.
- 3-Hydroxypropionyl-CoA <=> Propenoyl-CoA. 3-Hydroxypropionyl-CoA <=> Propenoyl-CoA + H2O (R03045, EC 4.2.1.17). Catalysed by enoyl-CoA hydratase: I6G47_16995.
- Propenoyl-CoA <=> Propanoyl-CoA. Propanoyl-CoA + NADP+ <=> Propenoyl-CoA + NADPH + H+ (R00919, EC 1.3.1.-). Catalysed by acrylyl-CoA reductase (NADPH): I6G47_18425.
- Propanoyl-CoA <=> (S)-Methylmalonyl-CoA. ATP + Propanoyl-CoA + HCO3- <=> ADP + Orthophosphate + (S)-Methylmalonyl-CoA (R01859, EC 6.4.1.3). Catalysed by propionyl-CoA carboxylase alpha subunit: I6G47_05380; propionyl-CoA carboxylase beta subunit: I6G47_05385; acetyl-CoA/propionyl-CoA/long-chain acyl-CoA carboxylase, biotin carboxylase, biotin carboxyl carrier protein: I6G47_26975.
- (R)-Methylmalonyl-CoA <=> Succinyl-CoA (R00833, EC 5.4.99.2). Catalysed by methylmalonyl-CoA mutase: scpA (I6G47_05395).
- 3-Methylfumaryl-CoA <=> (3S)-Citramalyl-CoA. 3-Methylfumaryl-CoA + H2O <=> (3S)-Citramalyl-CoA (R09282, EC 4.2.1.153). Catalysed by 3-methylfumaryl-CoA hydratase: I6G47_22705.
- Crotonoyl-CoA <=> (S)-3-Hydroxybutanoyl-CoA. (S)-3-Hydroxybutanoyl-CoA <=> Crotonoyl-CoA + H2O (R03026, EC 4.2.1.17). Catalysed by enoyl-CoA hydratase: I6G47_16995.
- (S)-3-Hydroxybutanoyl-CoA <=> Acetoacetyl-CoA. (S)-3-Hydroxybutanoyl-CoA + NAD+ <=> Acetoacetyl-CoA + NADH + H+ (R01975, EC 1.1.1.35). Catalysed by 3-hydroxyacyl-CoA dehydrogenase: I6G47_07060, I6G47_17585, I6G47_17845.
- Acetoacetyl-CoA <=> Acetyl-CoA. 2 Acetyl-CoA <=> CoA + Acetoacetyl-CoA (R00238, EC 2.3.1.16, 2.3.1.9). Catalysed by acetyl-CoA C-acetyltransferase: I6G47_00065, I6G47_01435, I6G47_06075, I6G47_07055, I6G47_10175, I6G47_17580, I6G47_21835, I6G47_22680, I6G47_25660; acetyl-CoA acyltransferase: I6G47_00065, I6G47_07055, I6G47_17580, I6G47_13260, I6G47_17840, I6G47_21190.
- 2-Hydroxymuconate <=> gamma-Oxalocrotonate (R03966, EC 5.3.2.6). Catalysed by 4-oxalocrotonate tautomerase: I6G47_21350.
- 2-Hydroxy-5-methyl-cis,cis-muconate <=> 2-Oxo-5-methyl-cis-muconate (R05389, EC 5.3.2.6). Catalysed by 4-oxalocrotonate tautomerase: I6G47_21350.
- Acetoacetyl-CoA <=> (R)-3-Hydroxybutanoyl-CoA. (R)-3-Hydroxybutanoyl-CoA + NADP+ <=> Acetoacetyl-CoA + NADPH + H+ (R01977, EC 1.1.1.36). Catalysed by acetoacetyl-CoA reductase: phbB (I6G47_06070).
- Oxaloacetate + Acetyl-CoA <=> Citrate. Citrate + CoA <=> Acetyl-CoA + H2O + Oxaloacetate (R00351, EC 2.3.3.1, 2.3.3.5). Catalysed by citrate synthase: I6G47_12095, I6G47_20650, I6G47_31535; 2-methylcitrate synthase: prpC.
- Isocitrate <=> Oxalosuccinate. Isocitrate + NADP+ <=> Oxalosuccinate + NADPH + H+ (R01899, EC 1.1.1.42). Catalysed by isocitrate dehydrogenase: icd, I6G47_05900.
- Oxalosuccinate <=> 2-Oxoglutarate. Oxalosuccinate <=> 2-Oxoglutarate + CO2 (R00268, EC 1.1.1.42). Catalysed by isocitrate dehydrogenase: icd, I6G47_05900.
- 2-Oxoglutarate <=> L-Glutamate. L-Glutamate + NADP+ + H2O <=> 2-Oxoglutarate + Ammonia + NADPH + H+ (R00248, EC 1.4.1.13, 1.4.1.3, 1.4.1.4). Catalysed by glutamate dehydrogenase (NAD(P)+): I6G47_22765; glutamate dehydrogenase (NADP+): gdhA (I6G47_30325); glutamate synthase (NADPH) large chain: I6G47_27970; glutamate synthase (NADPH) small chain: I6G47_27975.
- 5-Aminopentanoate <=> 5-Oxopentanoate. 5-Aminopentanoate + 2-Oxoglutarate <=> 5-Oxopentanoate + L-Glutamate (R02274, EC 2.6.1.48). Catalysed by 4-aminobutyrate aminotransferase / (S)-3-amino-2-methylpropionate transaminase / 5-aminovalerate transaminase: I6G47_22380.
- 5-Oxopentanoate <=> Glutarate. 5-Oxopentanoate + NAD+ + H2O <=> Glutarate + NADH + H+ (R02401, EC 1.2.1.20). Catalysed by succinate-semialdehyde dehydrogenase / glutarate-semialdehyde dehydrogenase: I6G47_12415, I6G47_22195, I6G47_27030, I6G47_30785.
- Glutarate <=> Glutaryl-CoA. Glutarate + Succinyl-CoA <=> Glutaryl-CoA + Succinate (R13035, EC 2.8.3.-). Catalysed by glutaryl-CoA transferase: I6G47_13510, I6G47_22570.
- Glutaryl-CoA <=> Crotonoyl-CoA. Glutaryl-CoA + Electron-transferring flavoprotein <=> Crotonoyl-CoA + Reduced electron-transferring flavoprotein + CO2 (R02488, EC 1.3.8.6). Catalysed by glutaryl-CoA dehydrogenase: I6G47_13505.
- L-Lysine <=> D-Lysine (R00460, EC 5.1.1.10). Catalysed by amino-acid racemase: I6G47_01885.
- Delta1-Piperideine-2-carboxylate <=> L-Pipecolate. L-Pipecolate + NADP+ <=> Delta1-Piperideine-2-carboxylate + NADPH + H+ (R02203, EC 1.5.1.1). Catalysed by 1-piperideine-2-carboxylate/1-pyrroline-2-carboxylate reductase [NAD(P)H]: I6G47_13785.
- 2-Oxoadipate <=> (R)-2-Hydroxyglutarate. 2-Oxoadipate + Oxygen <=> (R)-2-Hydroxyglutarate + CO2 (R13011, EC 1.13.11.93). Catalysed by 2-oxoadipate dioxygenase/decarboxylase: I6G47_27295.
- (R)-2-Hydroxyglutarate <=> 2-Oxoglutarate (R13036, EC 1.1.-.-). Catalysed by (R)-2-hydroxyglutarate dehydrogenase: I6G47_01410.
- trans-Cinnamate <=> cis-3-(3-Carboxyethenyl)-3,5-cyclohexadiene-1,2-diol. trans-Cinnamate + Oxygen + NADH + H+ <=> cis-3-(3-Carboxyethenyl)-3,5-cyclohexadiene-1,2-diol + NAD+ (R06783, EC 1.14.12.19). Catalysed by 3-phenylpropionate/trans-cinnamate dioxygenase ferredoxin reductase component: I6G47_12395.
- trans-3-Hydroxycinnamate <=> trans-2,3-Dihydroxycinnamate. trans-3-Hydroxycinnamate + Oxygen + NADH + H+ <=> trans-2,3-Dihydroxycinnamate + H2O + NAD+ (R06787, EC 1.14.13.127). Catalysed by 3-(3-hydroxy-phenyl)propionate hydroxylase: I6G47_04090, I6G47_24915.
- p-Tolualdehyde <=> Toluate. p-Tolualdehyde + NADP+ + H2O <=> Toluate + NADPH + H+ (R05289, EC 1.2.1.28). Catalysed by benzaldehyde dehydrogenase (NAD): I6G47_30565.
- 2-Methylbenzaldehyde <=> o-Toluate. 2-Methylbenzaldehyde + NADP+ + H2O <=> o-Toluate + NADPH + H+ (R05663, EC 1.2.1.28). Catalysed by benzaldehyde dehydrogenase (NAD): I6G47_30565.

This pathway is Microbial metabolism in diverse environments - Delftia lacustris.
KEGG pathway dla01120
Class: Pathway map
